Pathway: Metabolic pathways - Phyllobacterium meliloti (part 2 of 5)
KEGG pathway pmel01100
Organism: Phyllobacterium meliloti (Prokaryotes > Bacteria > Alphaproteobacteria > Phyllobacterium)
Genes are placed on KEGG's reference pathway by orthology. The organism may not use every step.
Only part of this genome's gene assignments is listed here.

UDP-MurNAc biosynthesis, Fru-6P => UDP-MurNAc (module M00995, complete in this genome):
(6) UDP-N-acetyl-3-(1-carboxyvinyl)-D-glucosamine <=> UDP-N-acetylmuramate. UDP-N-acetylmuramate + NAD+ <=> UDP-N-acetyl-3-(1-carboxyvinyl)-D-glucosamine + NADH + H+ (R03191, EC 1.3.1.98). Catalysed by UDP-N-acetylmuramate dehydrogenase: murB (LLE53_002170). Alternatively: UDP-N-acetylmuramate + NADP+ <=> UDP-N-acetyl-3-(1-carboxyvinyl)-D-glucosamine + NADPH + H+ (R03192, EC 1.3.1.98). Catalysed by UDP-N-acetylmuramate dehydrogenase: murB.

Shikimate pathway, phosphoenolpyruvate + erythrose-4P => chorismate (module M00022, complete in this genome):
(1) Phosphoenolpyruvate + D-Erythrose 4-phosphate <=> 2-Dehydro-3-deoxy-D-arabino-heptonate 7-phosphate. Reaction R01826.
(2) 2-Dehydro-3-deoxy-D-arabino-heptonate 7-phosphate <=> 3-Dehydroquinate. 2-Dehydro-3-deoxy-D-arabino-heptonate 7-phosphate <=> 3-Dehydroquinate + Orthophosphate (R03083, EC 4.2.3.4). Catalysed by 3-dehydroquinate synthase: aroB (LLE53_017660).
(3) 3-Dehydroquinate <=> 3-Dehydroshikimate. 3-Dehydroquinate <=> 3-Dehydroshikimate + H2O (R03084, EC 4.2.1.10). Catalysed by 3-dehydroquinate dehydratase II: aroQ (LLE53_005205).
(4) 3-Dehydroshikimate <=> Shikimate. Reaction R02413.
(5) Shikimate <=> Shikimate 3-phosphate. Reaction R02412.
(6) Shikimate 3-phosphate <=> 5-O-(1-Carboxyvinyl)-3-phosphoshikimate. Phosphoenolpyruvate + Shikimate 3-phosphate <=> Orthophosphate + 5-O-(1-Carboxyvinyl)-3-phosphoshikimate (R03460, EC 2.5.1.19). Catalysed by 3-phosphoshikimate 1-carboxyvinyltransferase: aroA (LLE53_014710).
(7) 5-O-(1-Carboxyvinyl)-3-phosphoshikimate <=> Chorismate. 5-O-(1-Carboxyvinyl)-3-phosphoshikimate <=> Chorismate + Orthophosphate (R01714, EC 4.2.3.5). Catalysed by chorismate synthase: aroC (LLE53_010500).

Pyrimidine degradation, uracil => beta-alanine, thymine => 3-aminoisobutanoate (module M00046, complete in this genome):
(1) Uracil <=> 5,6-Dihydrouracil. 5,6-Dihydrouracil + NAD+ <=> Uracil + NADH + H+ (R00977, EC 1.3.1.1). Catalysed by dihydropyrimidine dehydrogenase (NAD+) subunit PreA: preA (LLE53_014455).
(2) 5,6-Dihydrouracil <=> 3-Ureidopropionate. 5,6-Dihydrouracil + H2O <=> 3-Ureidopropionate (R02269, EC 3.5.2.2). Catalysed by dihydropyrimidinase: hydA (LLE53_014480).
(3) 3-Ureidopropionate <=> beta-Alanine. Reaction R00905.
(4) New starting compound: Thymine <=> (R)-5,6-Dihydrothymine. (R)-5,6-Dihydrothymine + NAD+ <=> Thymine + NADH + H+ (R11026, EC 1.3.1.1). Catalysed by dihydropyrimidine dehydrogenase (NAD+) subunit PreA: preA.
(5) (R)-5,6-Dihydrothymine <=> (R)-3-Ureidoisobutyrate. (R)-5,6-Dihydrothymine + H2O <=> (R)-3-Ureidoisobutyrate (R03055, EC 3.5.2.2). Catalysed by dihydropyrimidinase: hydA.
(6) (R)-3-Ureidoisobutyrate <=> (R)-3-Amino-2-methylpropanoate. Reaction R04666.

Glyoxylate cycle (module M00012, complete in this genome):
(1) Acetyl-CoA + Oxaloacetate <=> Citrate. Reaction R00351.
(2) Citrate <=> cis-Aconitate. Citrate <=> cis-Aconitate + H2O (R01325, EC 4.2.1.3). Catalysed by aconitate hydratase A / 2-methylisocitrate dehydratase: acnA (LLE53_015535).
(3) cis-Aconitate <=> Isocitrate. Isocitrate <=> cis-Aconitate + H2O (R01900, EC 4.2.1.3). Catalysed by aconitate hydratase A / 2-methylisocitrate dehydratase: acnA.
(4) Isocitrate <=> Glyoxylate. Isocitrate <=> Succinate + Glyoxylate (R00479, EC 4.1.3.1). Catalysed by isocitrate/methylisocitrate lyase: aceA (LLE53_011580).
(5) Acetyl-CoA + Glyoxylate <=> (S)-Malate. Reaction R00472 or R00473 then R10612.
(6) (S)-Malate <=> Oxaloacetate. Reaction R00342 (mdh), as in step 7 of module M00011.

Pentose phosphate pathway, non-oxidative phase, fructose-6P => ribose-5P (module M00007, complete in this genome):
(1) D-Fructose 6-phosphate + D-Glyceraldehyde 3-phosphate <=> D-Erythrose 4-phosphate + D-Xylulose 5-phosphate (R01067, EC 2.2.1.1). Catalysed by transketolase: tkt (LLE53_016790), tkt (LLE53_018620).
(2) D-Erythrose 4-phosphate + D-Fructose 6-phosphate <=> Sedoheptulose 7-phosphate + D-Glyceraldehyde 3-phosphate. Sedoheptulose 7-phosphate + D-Glyceraldehyde 3-phosphate <=> D-Erythrose 4-phosphate + D-Fructose 6-phosphate (R08575, EC 2.2.1.2). Catalysed by transaldolase: fsa (LLE53_016160).
(3) Sedoheptulose 7-phosphate + D-Glyceraldehyde 3-phosphate <=> D-Ribose 5-phosphate + D-Xylulose 5-phosphate (R01641, EC 2.2.1.1). Catalysed by transketolase: tkt.
(4) D-Xylulose 5-phosphate <=> D-Ribulose 5-phosphate. Reaction R01529.
(5) D-Ribulose 5-phosphate <=> D-Ribose 5-phosphate. D-Ribose 5-phosphate <=> D-Ribulose 5-phosphate (R01056, EC 5.3.1.6). Catalysed by ribose 5-phosphate isomerase A: rpiA (LLE53_003330).

Glycine cleavage system (module M00621, complete in this genome):
(1) Glycine + Lipoylprotein <=> [Protein]-S8-aminomethyldihydrolipoyllysine + CO2 (R03425, EC 1.4.4.2). Catalysed by glycine cleavage system P protein (glycine dehydrogenase): gcvP (LLE53_019070).
(2) [Protein]-S8-aminomethyldihydrolipoyllysine + Tetrahydrofolate <=> Dihydrolipoylprotein + 5,10-Methylenetetrahydrofolate + Ammonia (R04125, EC 2.1.2.10). Catalysed by glycine cleavage system T protein (aminomethyltransferase): gcvT (LLE53_019080).
(3) Dihydrolipoylprotein <=> Lipoylprotein. Dihydrolipoylprotein + NAD+ <=> Lipoylprotein + NADH + H+ (R03815, EC 1.8.1.4). Catalysed by dihydrolipoyl dehydrogenase: lpdA.
(4) From the substrate of step 2: Glycine + Tetrahydrofolate <=> Ammonia + 5,10-Methylenetetrahydrofolate. Glycine + Tetrahydrofolate + NAD+ <=> 5,10-Methylenetetrahydrofolate + Ammonia + CO2 + NADH + H+ (R01221, EC 1.4.1.27). Catalysed by glycine cleavage system P protein (glycine dehydrogenase): gcvP; dihydrolipoyl dehydrogenase: lpdA; glycine cleavage system T protein (aminomethyltransferase): gcvT; glycine cleavage system H protein: gcvH (LLE53_019075).

Leucine biosynthesis, 2-oxoisovalerate => 2-oxoisocaproate (module M00432, complete in this genome):
(1) 3-Methyl-2-oxobutanoic acid + Acetyl-CoA <=> alpha-Isopropylmalate. alpha-Isopropylmalate + CoA <=> Acetyl-CoA + 3-Methyl-2-oxobutanoic acid + H2O (R01213, EC 2.3.3.13). Catalysed by 2-isopropylmalate synthase: leuA (LLE53_001110), cimA (LLE53_008700).
(2) alpha-Isopropylmalate => (2R,3S)-3-Isopropylmalate. alpha-Isopropylmalate <=> 2-Isopropylmaleate + H2O (R03968, EC 4.2.1.33). Catalysed by 3-isopropylmalate/(R)-2-methylmalate dehydratase large subunit: leuC (LLE53_015705); 3-isopropylmalate/(R)-2-methylmalate dehydratase small subunit: leuD (LLE53_015385). Then: (2R,3S)-3-Isopropylmalate <=> 2-Isopropylmaleate + H2O (R04001, EC 4.2.1.33). Catalysed by 3-isopropylmalate/(R)-2-methylmalate dehydratase large subunit: leuC; 3-isopropylmalate/(R)-2-methylmalate dehydratase small subunit: leuD.
(3) (2R,3S)-3-Isopropylmalate <=> 4-Methyl-2-oxopentanoate. (2R,3S)-3-Isopropylmalate + NAD+ <=> (2S)-2-Isopropyl-3-oxosuccinate + NADH + H+ (R04426, EC 1.1.1.85). Catalysed by 3-isopropylmalate dehydrogenase: leuB (LLE53_015400). Then: 4-Methyl-2-oxopentanoate + CO2 <=> (2S)-2-Isopropyl-3-oxosuccinate (R01652). Non-enzymatic.

dTDP-L-Rha biosynthesis, Glc-1P => dTDP-L-Rha (module M00793, complete in this genome):
(1) D-Glucose 1-phosphate <=> dTDP-glucose. dTTP + D-Glucose 1-phosphate <=> Diphosphate + dTDP-glucose (R02328, EC 2.7.7.24). Catalysed by glucose-1-phosphate thymidylyltransferase: rfbA (LLE53_019410).
(2) dTDP-glucose <=> dTDP-4-oxo-6-deoxy-D-glucose. dTDP-glucose <=> dTDP-4-oxo-6-deoxy-D-glucose + H2O (R06513, EC 4.2.1.46). Catalysed by dTDP-glucose 4,6-dehydratase: rfbB (LLE53_019400).
(3) dTDP-4-oxo-6-deoxy-D-glucose <=> dTDP-4-dehydro-beta-L-rhamnose (R06514, EC 5.1.3.13). Catalysed by dTDP-4-dehydrorhamnose 3,5-epimerase: rfbC (LLE53_019405).
(4) dTDP-4-dehydro-beta-L-rhamnose <=> dTDP-L-rhamnose. dTDP-L-rhamnose + NADP+ <=> dTDP-4-dehydro-beta-L-rhamnose + NADPH + H+ (R02777, EC 1.1.1.133). Catalysed by dTDP-4-dehydrorhamnose reductase: rfbD (LLE53_019395).

Lipoic acid biosynthesis, plants and bacteria, octanoyl-ACP => dihydrolipoyl-E2/H (module M00881, complete in this genome):
(1) Octanoyl-[acp] <=> [Lipoyl-carrier protein E2]-N6-octanoyl-L-lysine. Octanoyl-[acp] + Lipoyl-carrier protein E2 <=> [Lipoyl-carrier protein E2]-N6-octanoyl-L-lysine + Acyl-carrier protein (R12427, EC 2.3.1.181). Catalysed by lipoyl(octanoyl) transferase: lipB (LLE53_007100).
(2) [Lipoyl-carrier protein E2]-N6-octanoyl-L-lysine <=> Enzyme N6-(dihydrolipoyl)lysine. [Lipoyl-carrier protein E2]-N6-octanoyl-L-lysine + [Fe-S] cluster scaffold protein carrying a [4Fe-4S]2+ cluster + 2 S-Adenosyl-L-methionine + 2 Reduced [2Fe-2S] ferredoxin + 8 H+ <=> Enzyme N6-(dihydrolipoyl)lysine + [Fe-S] cluster scaffold protein + 2 Hydrogen sulfide + 4 Fe2+ + 2 L-Methionine + 2 5'-Deoxyadenosine + 2 Oxidized [2Fe-2S] ferredoxin (R12423, EC 2.8.1.8). Catalysed by lipoyl synthase: lipA (LLE53_006515).
(3) From the substrate of step 1: Octanoyl-[acp] <=> [Glycine cleavage system H]-N6-octanoyl-L-lysine. Octanoyl-[acp] + Glycine cleavage system H <=> [Glycine cleavage system H]-N6-octanoyl-L-lysine + Acyl-carrier protein (R12428, EC 2.3.1.181). Catalysed by lipoyl(octanoyl) transferase: lipB.
(4) [Glycine cleavage system H]-N6-octanoyl-L-lysine <=> Dihydrolipoylprotein. [Glycine cleavage system H]-N6-octanoyl-L-lysine + [Fe-S] cluster scaffold protein carrying a [4Fe-4S]2+ cluster + 2 S-Adenosyl-L-methionine + 2 Reduced [2Fe-2S] ferredoxin + 8 H+ <=> Dihydrolipoylprotein + [Fe-S] cluster scaffold protein + 2 Hydrogen sulfide + 4 Fe2+ + 2 L-Methionine + 2 5'-Deoxyadenosine + 2 Oxidized [2Fe-2S] ferredoxin (R12424, EC 2.8.1.8). Catalysed by lipoyl synthase: lipA.

Pyrimidine deoxyribonucleotide biosynthesis, UDP => dTTP (module M00938, complete in this genome):
(1) UDP <=> dUDP. Reaction R02018.
(2) dUDP <=> dUTP. ATP + dUDP <=> ADP + dUTP (R02331, EC 2.7.4.6). Catalysed by nucleoside-diphosphate kinase: ndk (LLE53_008475).
(3) dUTP <=> dUMP. dUTP + H2O <=> dUMP + Diphosphate (R02100, EC 3.6.1.23). Catalysed by dUTP diphosphatase: dut (LLE53_013885).
(4) dUMP <=> dTMP. Reaction R02101 or R06613.
(5) dTMP <=> dTDP. ATP + dTMP <=> ADP + dTDP (R02094, EC 2.7.4.9). Catalysed by dTMP kinase: tmk (LLE53_006220).
(6) dTDP <=> dTTP. ATP + dTDP <=> ADP + dTTP (R02093, EC 2.7.4.6). Catalysed by nucleoside-diphosphate kinase: ndk.

Serine biosynthesis, glycerate-3P => serine (module M00020, complete in this genome):
(1) 3-Phospho-D-glycerate <=> 3-Phosphonooxypyruvate. 3-Phospho-D-glycerate + NAD+ <=> 3-Phosphonooxypyruvate + NADH + H+ (R01513, EC 1.1.1.95). Catalysed by D-3-phosphoglycerate dehydrogenase / 2-oxoglutarate reductase: serA (LLE53_017255).
(2) 3-Phosphonooxypyruvate <=> O-Phospho-L-serine. O-Phospho-L-serine + 2-Oxoglutarate <=> 3-Phosphonooxypyruvate + L-Glutamate (R04173, EC 2.6.1.52). Catalysed by phosphoserine aminotransferase: LLE53_017250.
(3) O-Phospho-L-serine <=> L-Serine. O-Phospho-L-serine + H2O <=> L-Serine + Orthophosphate (R00582, EC 3.1.3.3). Catalysed by phosphoserine phosphatase: serB (LLE53_002435).

UDP-Glc biosynthesis, Glc => UDP-Glc (module M00549, complete in this genome):
(1) alpha-D-Glucose <=> alpha-D-Glucose 6-phosphate. Reaction R01786 (LLE53_014800), as in step 1 of module M00001.
(2) alpha-D-Glucose 6-phosphate <=> D-Glucose 1-phosphate. D-Glucose 1-phosphate <=> alpha-D-Glucose 6-phosphate (R00959, EC 5.4.2.2). Catalysed by phosphoglucomutase: LLE53_013310.
(3) D-Glucose 1-phosphate <=> UDP-glucose. UTP + D-Glucose 1-phosphate <=> Diphosphate + UDP-glucose (R00289, EC 2.7.7.9). Catalysed by UTP--glucose-1-phosphate uridylyltransferase: galU (LLE53_000245).

Betaine biosynthesis, choline => betaine (module M00555, complete in this genome):
(1) Choline <=> Betaine aldehyde. Choline + Acceptor <=> Betaine aldehyde + Reduced acceptor (R01025, EC 1.1.99.1). Catalysed by choline dehydrogenase: betA (LLE53_009900).
(2) Betaine aldehyde <=> Betaine. Betaine aldehyde + NAD+ + H2O <=> Betaine + NADH + 2 H+ (R02565, EC 1.2.1.8). Catalysed by betaine-aldehyde dehydrogenase: betB (LLE53_009905). Alternatively: Betaine aldehyde + NADP+ + H2O <=> Betaine + NADPH + 2 H+ (R02566, EC 1.2.1.8). Catalysed by betaine-aldehyde dehydrogenase: betB.

Phosphatidylcholine (PC) biosynthesis, PE => PC (module M00091, complete in this genome):
(1) Phosphatidylethanolamine <=> Phosphatidyl-N-methylethanolamine. S-Adenosyl-L-methionine + Phosphatidylethanolamine <=> S-Adenosyl-L-homocysteine + Phosphatidyl-N-methylethanolamine (R02056, EC 2.1.1.17). Catalysed by phosphatidylethanolamine/phosphatidyl-N-methylethanolamine N-methyltransferase: LLE53_010785, LLE53_014935.
(2) Phosphatidyl-N-methylethanolamine <=> Phosphatidyl-N-dimethylethanolamine. S-Adenosyl-L-methionine + Phosphatidyl-N-methylethanolamine <=> S-Adenosyl-L-homocysteine + Phosphatidyl-N-dimethylethanolamine (R03424, EC 2.1.1.71). Catalysed by phosphatidylethanolamine/phosphatidyl-N-methylethanolamine N-methyltransferase: LLE53_010785, LLE53_014935.
(3) Phosphatidyl-N-dimethylethanolamine <=> Phosphatidylcholine. S-Adenosyl-L-methionine + Phosphatidyl-N-dimethylethanolamine <=> S-Adenosyl-L-homocysteine + Phosphatidylcholine (R01320, EC 2.1.1.71). Catalysed by phosphatidylethanolamine/phosphatidyl-N-methylethanolamine N-methyltransferase: LLE53_010785, LLE53_014935.

Adenine ribonucleotide biosynthesis, IMP => ADP,ATP (module M00049, complete in this genome):
(1) IMP <=> N6-(1,2-Dicarboxyethyl)-AMP. Reaction R01135.
(2) N6-(1,2-Dicarboxyethyl)-AMP <=> AMP. N6-(1,2-Dicarboxyethyl)-AMP <=> Fumarate + AMP (R01083, EC 4.3.2.2). Catalysed by adenylosuccinate lyase: purB.
(3) AMP => ADP. Reaction R00127 or R00333.
(4) ADP <=> ATP. ATP + NDP <=> ADP + Nucleoside triphosphate (R00331, EC 2.7.4.6). Catalysed by nucleoside-diphosphate kinase: ndk.

Polyamine biosynthesis, arginine => ornithine => putrescine (module M00134, complete in this genome):
(1) L-Arginine <=> L-Ornithine. L-Arginine + H2O <=> L-Ornithine + Urea (R00551, EC 3.5.3.1). Catalysed by arginase: rocF (LLE53_006885).
(2) L-Ornithine <=> Putrescine. L-Ornithine <=> Putrescine + CO2 (R00670, EC 4.1.1.17). Catalysed by ornithine decarboxylase: odc2 (LLE53_000380).

Assimilatory nitrate reduction, nitrate => ammonia (module M00531, complete in this genome):
(1) Nitrate <=> Nitrite. Reaction R00791 or R00794 or R00796 or R00798.
(2) Nitrite <=> Ammonia. Ammonia + 3 NAD+ + 2 H2O <=> Nitrite + 3 NADH + 3 H+ (R00787, EC 1.7.1.4). Catalysed by nitrite reductase [NAD(P)H] large subunit: nirB (LLE53_023885). Alternatively: Ammonia + 3 NADP+ + 2 H2O <=> Nitrite + 3 NADPH + 3 H+ (R00789, EC 1.7.1.4). Catalysed by nitrite reductase [NAD(P)H] large subunit: nirB.

CAM (Crassulacean acid metabolism), light (module M00169, complete in this genome):
(1) (S)-Malate <=> Pyruvate + CO2. (S)-Malate + NADP+ <=> Pyruvate + CO2 + NADPH + H+ (R00216, EC 1.1.1.40). Catalysed by malate dehydrogenase (oxaloacetate-decarboxylating)(NADP+): LLE53_003400.
(2) Pyruvate <=> Phosphoenolpyruvate. ATP + Pyruvate + Orthophosphate <=> AMP + Phosphoenolpyruvate + Diphosphate (R00206, EC 2.7.9.1). Catalysed by pyruvate, orthophosphate dikinase: ppdK (LLE53_010255).

Proline degradation, proline => glutamate (module M00970, complete in this genome):
(1) L-Proline <=> (S)-1-Pyrroline-5-carboxylate. L-Proline + Quinone <=> (S)-1-Pyrroline-5-carboxylate + Hydroquinone (R01253, EC 1.5.5.2). Catalysed by RHH-type transcriptional regulator, proline utilization regulon repressor / proline dehydrogenase / delta 1-pyrroline-5-carboxylate dehydrogenase: putA (LLE53_001085).
(2) (S)-1-Pyrroline-5-carboxylate <=> L-Glutamate 5-semialdehyde. L-Glutamate 5-semialdehyde <=> (S)-1-Pyrroline-5-carboxylate + H2O (R03314). Non-enzymatic.
(3) L-Glutamate 5-semialdehyde <=> L-Glutamate. L-Glutamate 5-semialdehyde + NADP+ + H2O <=> L-Glutamate + NADPH + H+ (R13148, EC 1.2.1.88). Catalysed by RHH-type transcriptional regulator, proline utilization regulon repressor / proline dehydrogenase / delta 1-pyrroline-5-carboxylate dehydrogenase: putA.

Ectoine degradation, ectoine => aspartate (module M00919, complete in this genome):
(1) Ectoine <=> N(alpha)-Acetyl-L-2,4-diaminobutyrate. Ectoine + H2O <=> N(alpha)-Acetyl-L-2,4-diaminobutyrate (R09800, EC 3.5.4.44). Catalysed by ectoine hydrolase: doeA (LLE53_000795).
(2) N(alpha)-Acetyl-L-2,4-diaminobutyrate <=> L-2,4-Diaminobutanoate. N(alpha)-Acetyl-L-2,4-diaminobutyrate + H2O <=> L-2,4-Diaminobutanoate + Acetate (R09801, EC 3.5.1.125). Catalysed by N2-acetyl-L-2,4-diaminobutanoate deacetylase: doeB (LLE53_000790).
(3) L-2,4-Diaminobutanoate <=> L-Aspartate 4-semialdehyde. Reaction R06977.
(4) L-Aspartate 4-semialdehyde <=> L-Aspartate. Reaction R09805.

Reductive pentose phosphate cycle (Calvin cycle) (module M00165, partly present):
(1) CO2 + D-Ribulose 1,5-bisphosphate <=> 3-Phospho-D-glycerate. Reaction R00024.
(2) 3-Phospho-D-glycerate <=> 3-Phospho-D-glyceroyl phosphate. Reaction R01512.
(3) 3-Phospho-D-glyceroyl phosphate <=> D-Glyceraldehyde 3-phosphate. Reaction R01061 (gap), as in step 6 of module M00001.
(4) D-Glyceraldehyde 3-phosphate <=> Glycerone phosphate. Reaction R01015 (tpiA), as in step 5 of module M00001.
(5) D-Glyceraldehyde 3-phosphate + Glycerone phosphate <=> D-Fructose 1,6-bisphosphate. Reaction R01068 (LLE53_016805, fba), as in step 4 of module M00001.
(6) D-Fructose 1,6-bisphosphate <=> D-Fructose 6-phosphate. D-Fructose 1,6-bisphosphate + H2O <=> D-Fructose 6-phosphate + Orthophosphate (R00762, EC 3.1.3.11). Catalysed by fructose-1,6-bisphosphatase I: LLE53_018630; fructose-1,6-bisphosphatase II / sedoheptulose-1,7-bisphosphatase: glpX (LLE53_005080).
(7) D-Fructose 6-phosphate + D-Glyceraldehyde 3-phosphate <=> D-Erythrose 4-phosphate + D-Xylulose 5-phosphate. Reaction R01067 (tkt), as in step 1 of module M00007.
(8) D-Erythrose 4-phosphate + Glycerone phosphate <=> Sedoheptulose 1,7-bisphosphate. Sedoheptulose 1,7-bisphosphate <=> Glycerone phosphate + D-Erythrose 4-phosphate (R01829, EC 4.1.2.13). Catalysed by fructose-bisphosphate aldolase, class I: LLE53_016805; fructose-bisphosphate aldolase, class II: fba.
(9) From the product of step 7: D-Erythrose 4-phosphate + D-Fructose 6-phosphate <=> Sedoheptulose 7-phosphate + D-Glyceraldehyde 3-phosphate. Reaction R08575 (fsa), as in step 2 of module M00007.
(10) From the product of step 8: Sedoheptulose 1,7-bisphosphate <=> Sedoheptulose 7-phosphate. Sedoheptulose 1,7-bisphosphate + H2O <=> Sedoheptulose 7-phosphate + Orthophosphate (R01845, EC 3.1.3.11, 3.1.3.37). Catalysed by fructose-1,6-bisphosphatase II / sedoheptulose-1,7-bisphosphatase: glpX.
(11) Sedoheptulose 7-phosphate + D-Glyceraldehyde 3-phosphate <=> D-Ribose 5-phosphate + D-Xylulose 5-phosphate. Reaction R01641 (tkt), as in step 3 of module M00007.
(12) D-Ribose 5-phosphate <=> D-Ribulose 5-phosphate. Reaction R01056 (rpiA), as in step 5 of module M00007.
(13) From the product of step 11: D-Xylulose 5-phosphate <=> D-Ribulose 5-phosphate. Reaction R01529.
(14) D-Ribulose 5-phosphate <=> D-Ribulose 1,5-bisphosphate. Reaction R01523.

Cobalamin biosynthesis, cobyrinate a,c-diamide => cobalamin (module M00122, partly present):
(1) Cob(II)yrinate a,c diamide <=> Adenosyl cobyrinate a,c diamide. 2 ATP + 2 Cob(II)yrinate a,c diamide + [Reduced NADPH---hemoprotein reductase] <=> 2 Triphosphate + 2 Adenosyl cobyrinate a,c diamide + [Oxidized NADPH---hemoprotein reductase] (R12184, EC 2.5.1.17). Catalysed by cob(I)alamin adenosyltransferase: cobO (LLE53_002910).
(2) Adenosyl cobyrinate a,c diamide <=> Adenosyl cobyrinate hexaamide. Reaction R05225.
(3) Adenosyl cobyrinate hexaamide <=> Adenosyl cobinamide. ATP + Adenosyl cobyrinate hexaamide + (R)-1-Aminopropan-2-ol <=> ADP + Orthophosphate + Adenosyl cobinamide (R07302, EC 6.3.1.10). Catalysed by cobalamin biosynthesis protein CobC: cobD (LLE53_002960); adenosylcobinamide-phosphate synthase: cbiB (LLE53_002965).
(4) Adenosyl cobinamide <=> Adenosyl cobinamide phosphate. Adenosyl cobinamide + ATP <=> Adenosyl cobinamide phosphate + ADP (R05221, EC 2.7.1.156). Catalysed by adenosylcobinamide kinase / adenosylcobinamide-phosphate guanylyltransferase: cobU (LLE53_002895). Alternatively: Adenosyl cobinamide + GTP <=> Adenosyl cobinamide phosphate + GDP (R06558, EC 2.7.1.156). Catalysed by adenosylcobinamide kinase / adenosylcobinamide-phosphate guanylyltransferase: cobU.
Alternative to steps 3-4: Adenosyl cobyrinate hexaamide <=> Adenosyl cobinamide phosphate. Adenosyl cobyrinate hexaamide + D-1-Aminopropan-2-ol O-phosphate + ATP <=> Adenosyl cobinamide phosphate + ADP + Orthophosphate (R06529, EC 6.3.1.10). Catalysed by cobalamin biosynthesis protein CobC: cobD; adenosylcobinamide-phosphate synthase: cbiB.
(5) Adenosyl cobinamide phosphate <=> Adenosine-GDP-cobinamide. Adenosyl cobinamide phosphate + GTP <=> Adenosine-GDP-cobinamide + Diphosphate (R05222, EC 2.7.7.62). Catalysed by adenosylcobinamide kinase / adenosylcobinamide-phosphate guanylyltransferase: cobU.
(6) New starting compound: Dimethylbenzimidazole <=> N1-(5-Phospho-alpha-D-ribosyl)-5,6-dimethylbenzimidazole. Nicotinate D-ribonucleotide + Dimethylbenzimidazole <=> Nicotinate + N1-(5-Phospho-alpha-D-ribosyl)-5,6-dimethylbenzimidazole + H+ (R04148, EC 2.4.2.21). Catalysed by nicotinate-nucleotide--dimethylbenzimidazole phosphoribosyltransferase: cobT (LLE53_003175).
(7) N1-(5-Phospho-alpha-D-ribosyl)-5,6-dimethylbenzimidazole <=> alpha-Ribazole. Reaction R04594.
(8) Adenosine-GDP-cobinamide + alpha-Ribazole <=> Cobamide coenzyme. Cobamide coenzyme + GMP <=> Adenosine-GDP-cobinamide + alpha-Ribazole (R05223, EC 2.7.8.26). Catalysed by adenosylcobinamide-GDP ribazoletransferase: cobS (LLE53_003170).

KDO2-lipid A biosynthesis, Raetz pathway, LpxL-LpxM type (module M00060, partly present):
(1) UDP-N-acetyl-alpha-D-glucosamine <=> UDP-3-O-(3-hydroxytetradecanoyl)-N-acetylglucosamine. (3R)-3-Hydroxytetradecanoyl-[acyl-carrier protein] + UDP-N-acetyl-alpha-D-glucosamine <=> Acyl-carrier protein + UDP-3-O-(3-hydroxytetradecanoyl)-N-acetylglucosamine (R04567, EC 2.3.1.129). Catalysed by UDP-N-acetylglucosamine acyltransferase: lpxA (LLE53_006695).
(2) UDP-3-O-(3-hydroxytetradecanoyl)-N-acetylglucosamine <=> UDP-3-O-(3-hydroxytetradecanoyl)-D-glucosamine. UDP-3-O-(3-hydroxytetradecanoyl)-N-acetylglucosamine + H2O <=> UDP-3-O-(3-hydroxytetradecanoyl)-D-glucosamine + Acetate (R04587, EC 3.5.1.108). Catalysed by UDP-3-O-[3-hydroxymyristoyl] N-acetylglucosamine deacetylase: lpxC (LLE53_002205).
(3) UDP-3-O-(3-hydroxytetradecanoyl)-D-glucosamine <=> UDP-2,3-bis(3-hydroxytetradecanoyl)glucosamine. UDP-3-O-(3-hydroxytetradecanoyl)-D-glucosamine + (3R)-3-Hydroxytetradecanoyl-[acyl-carrier protein] <=> UDP-2,3-bis(3-hydroxytetradecanoyl)glucosamine + Acyl-carrier protein (R04550, EC 2.3.1.191). Catalysed by UDP-3-O-[3-hydroxymyristoyl] glucosamine N-acyltransferase: lpxD (LLE53_006705).
(4) UDP-2,3-bis(3-hydroxytetradecanoyl)glucosamine <=> Lipid X. Reaction R04549.
(5) UDP-2,3-bis(3-hydroxytetradecanoyl)glucosamine + Lipid X <=> Lipid A disaccharide. UDP-2,3-bis(3-hydroxytetradecanoyl)glucosamine + Lipid X <=> UDP + Lipid A disaccharide (R04606, EC 2.4.1.182). Catalysed by lipid-A-disaccharide synthase: lpxB (LLE53_006685).
(6) Lipid A disaccharide <=> 2,3,2'3'-Tetrakis(3-hydroxytetradecanoyl)-D-glucosaminyl-1,6-beta-D-glucosamine 1,4'-bisphosphate. ATP + Lipid A disaccharide <=> ADP + 2,3,2'3'-Tetrakis(3-hydroxytetradecanoyl)-D-glucosaminyl-1,6-beta-D-glucosamine 1,4'-bisphosphate (R04657, EC 2.7.1.130). Catalysed by tetraacyldisaccharide 4'-kinase: lpxK (LLE53_011150).
(7) 2,3,2'3'-Tetrakis(3-hydroxytetradecanoyl)-D-glucosaminyl-1,6-beta-D-glucosamine 1,4'-bisphosphate <=> 3-Deoxy-D-manno-octulosonyl-lipid IV(A). 2,3,2'3'-Tetrakis(3-hydroxytetradecanoyl)-D-glucosaminyl-1,6-beta-D-glucosamine 1,4'-bisphosphate + CMP-3-deoxy-D-manno-octulosonate <=> 3-Deoxy-D-manno-octulosonyl-lipid IV(A) + CMP (R04658, EC 2.4.99.12). Catalysed by 3-deoxy-D-manno-octulosonic-acid transferase: waaA (LLE53_011155).
(8) 3-Deoxy-D-manno-octulosonyl-lipid IV(A) <=> KDO2-lipid IVA. 3-Deoxy-D-manno-octulosonyl-lipid IV(A) + CMP-3-deoxy-D-manno-octulosonate <=> KDO2-lipid IVA + CMP (R05074, EC 2.4.99.13). Catalysed by 3-deoxy-D-manno-octulosonic-acid transferase: waaA.
(9) KDO2-lipid IVA <=> Lauroyl-KDO2-lipid IV(A). Reaction R05146.
(10) Lauroyl-KDO2-lipid IV(A) <=> KDO2-lipid A. Reaction R05075.

Heme biosynthesis, plants and bacteria, glutamate => heme (module M00121, partly present):
(1) L-Glutamate <=> L-Glutamyl-tRNA(Glu). tRNA(Glu) + L-Glutamate + ATP <=> L-Glutamyl-tRNA(Glu) + Diphosphate + AMP (R05578, EC 6.1.1.17). Catalysed by glutamyl-tRNA synthetase: gltX (LLE53_003390), gltX (LLE53_006675).
(2) L-Glutamyl-tRNA(Glu) <=> (S)-4-Amino-5-oxopentanoate. Reaction R04109.
(3) (S)-4-Amino-5-oxopentanoate <=> 5-Aminolevulinate. Reaction R02272.
(4) 5-Aminolevulinate <=> Porphobilinogen. 2 5-Aminolevulinate <=> Porphobilinogen + 2 H2O (R00036, EC 4.2.1.24). Catalysed by porphobilinogen synthase: hemB (LLE53_008075).
(5) Porphobilinogen <=> Hydroxymethylbilane. 4 Porphobilinogen + H2O <=> Hydroxymethylbilane + 4 Ammonia (R00084, EC 2.5.1.61). Catalysed by hydroxymethylbilane synthase: hemC (LLE53_015855).
(6) Hydroxymethylbilane <=> Uroporphyrinogen III. Reaction R03165.
(7) Uroporphyrinogen III <=> Coproporphyrinogen III. Uroporphyrinogen III <=> Coproporphyrinogen III + 4 CO2 (R03197, EC 4.1.1.37). Catalysed by uroporphyrinogen decarboxylase: hemE (LLE53_015285).
(8) Coproporphyrinogen III <=> Protoporphyrinogen IX. Coproporphyrinogen III + Oxygen <=> Protoporphyrinogen IX + 2 CO2 + 2 H2O (R03220, EC 1.3.3.3). Catalysed by coproporphyrinogen III oxidase: hemF (LLE53_001190).
(9) Protoporphyrinogen IX <=> Protoporphyrin. Protoporphyrinogen IX + 3 Acceptor <=> Protoporphyrin + 3 Reduced acceptor (R12605, EC 1.3.99.-). Catalysed by protoporphyrinogen IX oxidase: hemJ (LLE53_015290).
(10) Protoporphyrin <=> Heme. Protoporphyrin + Fe2+ <=> Heme + 2 H+ (R00310, EC 4.98.1.1). Catalysed by protoporphyrin/coproporphyrin ferrochelatase: hemH (LLE53_000270).

Cobalamin biosynthesis, aerobic, uroporphyrinogen III => precorrin 2 => cobyrinate a,c-diamide (module M00925, partly present):
(1) Uroporphyrinogen III <=> Precorrin 2. 2 S-Adenosyl-L-methionine + Uroporphyrinogen III <=> 2 S-Adenosyl-L-homocysteine + Precorrin 2 (R03194, EC 2.1.1.107). Catalysed by uroporphyrin-III C-methyltransferase: cobA (LLE53_002950).
(2) Precorrin 2 <=> Precorrin 3A. Reaction R03948.
(3) Precorrin 3A <=> Precorrin 3B. Precorrin 3A + Oxygen + NADH + H+ <=> Precorrin 3B + NAD+ + H2O (R05217, EC 1.14.13.83). Catalysed by precorrin-3B synthase: cobG (LLE53_017455).
(4) Precorrin 3B <=> Precorrin 4. S-Adenosyl-L-methionine + Precorrin 3B <=> S-Adenosyl-L-homocysteine + Precorrin 4 (R05180, EC 2.1.1.131). Catalysed by cobalt-precorrin 5A hydrolase / cobalt-factor III methyltransferase / precorrin-3B C17-methyltransferase: cobJ (LLE53_017440).
(5) Precorrin 4 <=> Precorrin 5. S-Adenosyl-L-methionine + Precorrin 4 <=> S-Adenosyl-L-homocysteine + Precorrin 5 (R05181, EC 2.1.1.133). Catalysed by precorrin-4/cobalt-precorrin-4 C11-methyltransferase: cobM (LLE53_002935).
(6) Precorrin 5 <=> Precorrin 6X. Precorrin 6X + Acetate + S-Adenosyl-L-homocysteine <=> Precorrin 5 + S-Adenosyl-L-methionine + H2O (R05219, EC 2.1.1.152). Catalysed by precorrin-6A synthase: cobF (LLE53_020170).
(7) Precorrin 6X <=> Precorrin 6Y. Reaction R05150.
(8) Precorrin 6Y <=> Precorrin 8X. 2 S-Adenosyl-L-methionine + Precorrin 6Y <=> 2 S-Adenosyl-L-homocysteine + Precorrin 8X + CO2 (R05149, EC 2.1.1.132). Catalysed by precorrin-6B C5,15-methyltransferase / cobalt-precorrin-6B C5,C15-methyltransferase: cbiE (LLE53_017460).
(9) Precorrin 8X <=> Hydrogenobyrinate. Reaction R05177.
(10) Hydrogenobyrinate <=> Hydrogenobyrinate a,c diamide. Reaction R05224.
(11) Hydrogenobyrinate a,c diamide <=> Cob(II)yrinate a,c diamide. Hydrogenobyrinate a,c diamide + Cobalt ion + ATP + H2O <=> Cob(II)yrinate a,c diamide + Orthophosphate + ADP + H+ (R05227, EC 6.6.1.2). Catalysed by cobaltochelatase CobS: cobS (LLE53_017685); cobaltochelatase CobT: cobT (LLE53_017690).

Pimeloyl-ACP biosynthesis, BioC-BioH pathway, malonyl-ACP => pimeloyl-ACP (module M00572, partly present):
(1) Malonyl-[acyl-carrier protein] <=> Malonyl-[acp] methyl ester. Reaction R09543.
